One subsystem of modelKMX_PH20 (edkerk/pcSecYeastSpecies), a genome-scale metabolic model of an organism or community that the file does not name: 21473 reactions and 269 genes (part 59 of 102).
The model file names no subsystems; reactions are grouped by the subsystem or pathway that their identifiers have in BiGG, VMH, KEGG or MetaCyc, so a group may be only a fragment of its pathway.

- H2O [cytoplasm] + KLMA 50065 translocate 3 [cytoplasm] -> KLMA_50065 [endoplasmic reticulum] + KLMA_50065_sp [endoplasmic reticulum]. KLMA_50065 Signal peptidase, no gene assigned.
- KLMA_50065_sp [endoplasmic reticulum] -> KLMA 50065 sp [cytoplasm]. KLMA_50065_export sp to cytosol, no gene assigned.
- 8 Ubiquitin for Transfer [cytoplasm] + KLMA_50065_misf_G5 [endoplasmic reticulum] -> 8 Ubiquitin [cytoplasm] + KLMA 50065 misf G6 [cytoplasm]. KLMA_50065_Survaliancecplx formation of misfoled protein_Yos9p_Hrd1p_Hrd3p, no gene assigned.
- H2O [cytoplasm] + GTP [cytoplasm] + KLMA 50065 mature[Golgi] [Golgi] -> H+ [cytoplasm] + phosphate [cytoplasm] + GDP [cytoplasm] + KLMA_50065_folding [cell envelope]. KLMA 50065 mature LDSV Arf1p Sec3p Sec5p Sec6p Sec8p Sec10p Sec15p Exo70p Exo84p Sec4p Chc1p Clc1p, no gene assigned.
- KLMA_50065_folding [cell envelope] -> r 1584 5 fwd complex [cytoplasm]. r_1584_5_fwd_complex_formation, no gene assigned.
- KLMA_50065_folding [cell envelope] -> r 1584 5 rvs complex [cytoplasm]. r_1584_5_rvs_complex_formation, no gene assigned.
- KLMA_50065_folding [cell envelope] -> r 1643 5 fwd complex [cytoplasm]. r_1643_5_fwd_complex_formation, no gene assigned.
- KLMA_50065_folding [cell envelope] -> r 1643 5 rvs complex [cytoplasm]. r_1643_5_rvs_complex_formation, no gene assigned.
- H2O [cytoplasm] + KLMA 50071 translocate 3 [cytoplasm] -> KLMA_50071 [endoplasmic reticulum] + KLMA_50071_sp [endoplasmic reticulum]. KLMA_50071 Signal peptidase, no gene assigned.
- 3 Glucose(3)Mannose(9)GlucoseNAc(2)-PP-dolichol [endoplasmic reticulum] + KLMA_50071 [endoplasmic reticulum] -> 3 dolichyl phosphate[endoplasmic reticulum] + KLMA_50071_G3M9 [endoplasmic reticulum]. KLMA_50071_ERNG_NG_OSTC_complex ER N-glycosylation, no gene assigned.
- KLMA_50071_sp [endoplasmic reticulum] -> KLMA 50071 sp [cytoplasm]. KLMA_50071_export sp to cytosol, no gene assigned.
- 8 Ubiquitin for Transfer [cytoplasm] + KLMA_50071_M9_misf_G5 [endoplasmic reticulum] -> 8 Ubiquitin [cytoplasm] + KLMA 50071 M9 misf G6 [cytoplasm]. KLMA 50071 M9 ERADM sec Sbh1p Sss1p Ssh1p Cdc48p Ubx2p Ufd1p Npl4p complex, no gene assigned.
- KLMA 50071 M9 misf G6 [cytoplasm] -> 6 N-acetyl-alpha-D-glucosamine 1-phosphate [cytoplasm] + 21 D-mannose [endoplasmic reticulum] + KLMA 50071 misfolding [cytoplasm]. KLMA 50071 M9 ERAD sec Dsk2p Rad23p Png1p Uba1p complex, no gene assigned.
- 2 H2O [cytoplasm] + 2 GTP [cytoplasm] + KLMA 50071 M8 GNG G4 mature[Golgi] [Golgi] -> 2 H+ [cytoplasm] + 2 phosphate [cytoplasm] + 2 GDP [cytoplasm] + KLMA 50071 M8 GNG G4 mature COPI G1 [cytoplasm]. KLMA 50071 M8 GNG G4 mature GLER COPI formation Arf1p Gea1p Gea2p Rer1p Erd2p Cop1p Sec26p Sec27p Sec21p Ret2p Sec28p Ret3p, no gene assigned.
- KLMA 50071 M8 GNG G4 mature COPI G1 [cytoplasm] -> KLMA_50071_mature [endoplasmic reticulum]. KLMA 50071 M8 GNG G4 mature GLER COPI uncoating and fission Rer1p Ret2p Cop1p Sec27p Sec21p Bet1p, no gene assigned.
- KLMA_50071_mature [endoplasmic reticulum] -> KLMA_50071_folding [endoplasmic reticulum membrane]. KLMA_50071_M8_GNG_G4_mature_GLER3_final demand, no gene assigned.
- KLMA_50071_folding [endoplasmic reticulum membrane] -> r 0917 complex [cytoplasm]. r_0917_complex_formation, no gene assigned.
- KLMA_50071_folding [endoplasmic reticulum membrane] -> r 0918 complex [cytoplasm]. r_0918_complex_formation, no gene assigned.
- 8 ATP [cytoplasm] + 8 H2O [cytoplasm] + KLMA 50073 translocate 3 [cytoplasm] -> 8 H+ [cytoplasm] + 8 ADP [cytoplasm] + 8 phosphate [cytoplasm] + KLMA_50073 [endoplasmic reticulum]. KLMA_50073_Post_translation_PSTA_sec_BIP_NEFS_complex, no gene assigned.
- 8 Ubiquitin for Transfer [cytoplasm] + KLMA_50073_misf_G5 [endoplasmic reticulum] -> 8 Ubiquitin [cytoplasm] + KLMA 50073 misf G6 [cytoplasm]. KLMA_50073_ERADM_sec_Sbh1p_Sss1p_Ssh1p_Cdc48p_Ubx2p_Ufd1p_Npl4p_complex, no gene assigned.
- 2 H2O [cytoplasm] + 2 GTP [cytoplasm] + KLMA 50073 mature[Golgi] [Golgi] -> 2 H+ [cytoplasm] + 2 phosphate [cytoplasm] + 2 GDP [cytoplasm] + KLMA 50073 mature COPI G1 [cytoplasm]. KLMA 50073 mature GLER COPI formation Arf1p Gea1p Gea2p Rer1p Erd2p Cop1p Sec26p Sec27p Sec21p Ret2p Sec28p Ret3p, no gene assigned.
- KLMA 50073 mature COPI G1 [cytoplasm] -> KLMA_50073_mature [endoplasmic reticulum]. KLMA 50073 mature GLER COPI uncoating and fission Rer1p Ret2p Cop1p Sec27p Sec21p Bet1p, no gene assigned.
- KLMA_50073_mature [endoplasmic reticulum] -> KLMA_50073_folding [endoplasmic reticulum membrane]. KLMA_50073_mature_GLER3_final demand, no gene assigned.
- KLMA_50073_folding [endoplasmic reticulum membrane] -> r 0398 complex [cytoplasm]. r_0398_complex_formation, no gene assigned.
- 12 ATP [cytoplasm] + 12 H2O [cytoplasm] + KLMA 50087 translocate 3 [cytoplasm] -> 12 H+ [cytoplasm] + 12 ADP [cytoplasm] + 12 phosphate [cytoplasm] + KLMA_50087 [endoplasmic reticulum]. KLMA_50087_Post_translation_PSTA_sec_BIP_NEFS_complex, no gene assigned.
- 8 Ubiquitin for Transfer [cytoplasm] + KLMA_50087_misf_G5 [endoplasmic reticulum] -> 8 Ubiquitin [cytoplasm] + KLMA 50087 misf G6 [cytoplasm]. KLMA_50087_ERADM_sec_Sbh1p_Sss1p_Ssh1p_Cdc48p_Ubx2p_Ufd1p_Npl4p_complex, no gene assigned.
- 2 H2O [cytoplasm] + 2 GTP [cytoplasm] + KLMA 50087 mature[Golgi] [Golgi] -> 2 H+ [cytoplasm] + 2 phosphate [cytoplasm] + 2 GDP [cytoplasm] + KLMA 50087 mature COPI G1 [cytoplasm]. KLMA 50087 mature GLER COPI formation Arf1p Gea1p Gea2p Rer1p Erd2p Cop1p Sec26p Sec27p Sec21p Ret2p Sec28p Ret3p, no gene assigned.
- KLMA 50087 mature COPI G1 [cytoplasm] -> KLMA_50087_mature [endoplasmic reticulum]. KLMA 50087 mature GLER COPI uncoating and fission Rer1p Ret2p Cop1p Sec27p Sec21p Bet1p, no gene assigned.
- KLMA 50095 peptide [cytoplasm] -> KLMA 50095 peptide [mitochondrion]. Importing KLMA_50095 into m, no gene assigned.
- KLMA 50095 subunit [mitochondrion] -> KLMA 50095 subunit [cytoplasm]. export KLMA_50095 subunit from m, no gene assigned.
- KLMA 50104 peptide [cytoplasm] -> KLMA 50104 peptide [mitochondrion]. Importing KLMA_50104 into m, no gene assigned.
- KLMA 50104 subunit [mitochondrion] -> KLMA 50104 subunit [cytoplasm]. export KLMA_50104 subunit from m, no gene assigned.
- 3 ATP [cytoplasm] + 3 H2O [cytoplasm] + KLMA 50112 translocate 3 [cytoplasm] -> 3 H+ [cytoplasm] + 3 ADP [cytoplasm] + 3 phosphate [cytoplasm] + KLMA_50112 [endoplasmic reticulum]. KLMA_50112_Post_translation_PSTA_sec_BIP_NEFS_complex, no gene assigned.
- 8 Ubiquitin for Transfer [cytoplasm] + KLMA_50112_misf_G5 [endoplasmic reticulum] -> 8 Ubiquitin [cytoplasm] + KLMA 50112 misf G6 [cytoplasm]. KLMA_50112_Survaliancecplx formation of misfoled protein_Yos9p_Hrd1p_Hrd3p, no gene assigned.
- H2O [cytoplasm] + GTP [cytoplasm] + KLMA 50112 mature[Golgi] [Golgi] -> H+ [cytoplasm] + phosphate [cytoplasm] + GDP [cytoplasm] + KLMA_50112_folding [cell envelope]. KLMA 50112 mature LDSV Arf1p Sec3p Sec5p Sec6p Sec8p Sec10p Sec15p Exo70p Exo84p Sec4p Chc1p Clc1p, no gene assigned.
- KLMA_50112_folding [cell envelope] -> r 1567 3 complex [cytoplasm]. r_1567_3_complex_formation, no gene assigned.
- KLMA_50112_folding [cell envelope] -> r 1627 3 complex [cytoplasm]. r_1627_3_complex_formation, no gene assigned.
- KLMA_50112_folding [cell envelope] -> r 1645 3 complex [cytoplasm]. r_1645_3_complex_formation, no gene assigned.
- KLMA_50112_folding [cell envelope] -> r 1652 3 complex [cytoplasm]. r_1652_3_complex_formation, no gene assigned.
- KLMA_50112_folding [cell envelope] -> r 1656 3 complex [cytoplasm]. r_1656_3_complex_formation, no gene assigned.
- KLMA_50112_folding [cell envelope] -> r 1680 3 complex [cytoplasm]. r_1680_3_complex_formation, no gene assigned.
- 33 ATP [cytoplasm] + 33 H2O [cytoplasm] + KLMA 50118 translocate 3 [cytoplasm] -> 33 H+ [cytoplasm] + 33 ADP [cytoplasm] + 33 phosphate [cytoplasm] + KLMA_50118 [endoplasmic reticulum]. KLMA_50118_Post_translation_PSTA_sec_BIP_NEFS_complex, no gene assigned.
- 8 Ubiquitin for Transfer [cytoplasm] + KLMA_50118_misf_G5 [endoplasmic reticulum] -> 8 Ubiquitin [cytoplasm] + KLMA 50118 misf G6 [cytoplasm]. KLMA_50118_Survaliancecplx formation of misfoled protein_Yos9p_Hrd1p_Hrd3p, no gene assigned.
- H2O [cytoplasm] + GTP [cytoplasm] + KLMA 50118 mature[Golgi] [Golgi] -> H+ [cytoplasm] + phosphate [cytoplasm] + GDP [cytoplasm] + KLMA_50118_folding [cell envelope]. KLMA 50118 mature LDSV Arf1p Sec3p Sec5p Sec6p Sec8p Sec10p Sec15p Exo70p Exo84p Sec4p Chc1p Clc1p, no gene assigned.
- KLMA_50118_folding [cell envelope] -> r 1222 2 complex [cytoplasm]. r_1222_2_complex_formation, no gene assigned.
- KLMA_50118_folding [cell envelope] -> r 1232 2 complex [cytoplasm]. r_1232_2_complex_formation, no gene assigned.
- KLMA_50118_folding [cell envelope] -> r 1234 2 complex [cytoplasm]. r_1234_2_complex_formation, no gene assigned.
- KLMA_50118_folding [cell envelope] -> r 1236 2 complex [cytoplasm]. r_1236_2_complex_formation, no gene assigned.
- KLMA_50118_folding [cell envelope] -> r 1240 2 complex [cytoplasm]. r_1240_2_complex_formation, no gene assigned.
- KLMA_50118_folding [cell envelope] -> r 1248 4 complex [cytoplasm]. r_1248_4_complex_formation, no gene assigned.
- KLMA_50118_folding [cell envelope] -> r 1260 4 complex [cytoplasm]. r_1260_4_complex_formation, no gene assigned.
- KLMA_50118_folding [cell envelope] -> r 1276 2 complex [cytoplasm]. r_1276_2_complex_formation, no gene assigned.
- KLMA_50118_folding [cell envelope] -> r 1277 2 complex [cytoplasm]. r_1277_2_complex_formation, no gene assigned.
- KLMA_50118_folding [cell envelope] -> r 1278 2 complex [cytoplasm]. r_1278_2_complex_formation, no gene assigned.
- KLMA_50118_folding [cell envelope] -> r 1288 2 complex [cytoplasm]. r_1288_2_complex_formation, no gene assigned.
- KLMA_50118_folding [cell envelope] -> r 1307 2 complex [cytoplasm]. r_1307_2_complex_formation, no gene assigned.
- KLMA_50118_folding [cell envelope] -> r 1308 2 complex [cytoplasm]. r_1308_2_complex_formation, no gene assigned.
- H2O [cytoplasm] + KLMA 50121 translocate 3 [cytoplasm] -> KLMA_50121 [endoplasmic reticulum] + KLMA_50121_sp [endoplasmic reticulum]. KLMA_50121 Signal peptidase, no gene assigned.
- dolichyl D-mannosyl phosphate [endoplasmic reticulum] + KLMA_50121 [endoplasmic reticulum] -> dolichyl phosphate[endoplasmic reticulum] + KLMA_50121_OG_M1 [endoplasmic reticulum]. KLMA_50121_OG_EROG_Pmt2p_Pmt5p_Pmt1p_Pmt6p_Pmt4p_Pmt3p_complex ER O-glycosylation, no gene assigned.
- 2 Glucose(3)Mannose(9)GlucoseNAc(2)-PP-dolichol [endoplasmic reticulum] + KLMA_50121_OG_M1 [endoplasmic reticulum] -> 2 dolichyl phosphate[endoplasmic reticulum] + KLMA_50121_OG_M1_G3M9 [endoplasmic reticulum]. KLMA_50121_OG_M1_ERNG_NG_OSTC_complex ER N-glycosylation, no gene assigned.
- KLMA_50121_sp [endoplasmic reticulum] -> KLMA 50121 sp [cytoplasm]. KLMA_50121_export sp to cytosol, no gene assigned.
- 8 Ubiquitin for Transfer [cytoplasm] + KLMA_50121_OG_M1_M9_misf_G5 [endoplasmic reticulum] -> 8 Ubiquitin [cytoplasm] + KLMA 50121 OG M1 M9 misf G6 [cytoplasm]. KLMA_50121_OG_M1_M9_Survaliancecplx formation of misfoled protein_Yos9p_Hrd1p_Hrd3p, no gene assigned.
- KLMA 50121 OG M1 M9 misf G6 [cytoplasm] -> 4 N-acetyl-alpha-D-glucosamine 1-phosphate [cytoplasm] + 15 D-mannose [endoplasmic reticulum] + KLMA 50121 misfolding [cytoplasm]. KLMA 50121 OG M1 M9 ERAD sec Dsk2p Rad23p Png1p Uba1p complex, no gene assigned.
- H2O [cytoplasm] + GTP [cytoplasm] + KLMA 50121 OG M1 M8 GNG G4 GOG G2 mature[Golgi] [Golgi] -> H+ [cytoplasm] + phosphate [cytoplasm] + GDP [cytoplasm] + KLMA_50121_folding [cell envelope]. KLMA 50121 OG M1 M8 GNG G4 GOG G2 mature LDSV Arf1p Sec3p Sec5p Sec6p Sec8p Sec10p Sec15p Exo70p Exo84p Sec4p Chc1p Clc1p, no gene assigned.
- KLMA_50121_folding [cell envelope] -> r 1310 7 fwd complex [cytoplasm]. r_1310_7_fwd_complex_formation, no gene assigned.
- KLMA_50121_folding [cell envelope] -> r 1310 7 rvs complex [cytoplasm]. r_1310_7_rvs_complex_formation, no gene assigned.
- KLMA_50121_folding [cell envelope] -> r 1360 7 fwd complex [cytoplasm]. r_1360_7_fwd_complex_formation, no gene assigned.
- KLMA_50121_folding [cell envelope] -> r 1360 7 rvs complex [cytoplasm]. r_1360_7_rvs_complex_formation, no gene assigned.
- KLMA_50121_folding [cell envelope] -> r 1478 16 fwd complex [cytoplasm]. r_1478_16_fwd_complex_formation, no gene assigned.
- KLMA_50121_folding [cell envelope] -> r 1478 16 rvs complex [cytoplasm]. r_1478_16_rvs_complex_formation, no gene assigned.
- 15 ATP [cytoplasm] + 15 H2O [cytoplasm] + KLMA 50139 translocate 3 [cytoplasm] -> 15 H+ [cytoplasm] + 15 ADP [cytoplasm] + 15 phosphate [cytoplasm] + KLMA_50139 [endoplasmic reticulum]. KLMA_50139_Post_translation_PSTA_sec_BIP_NEFS_complex, no gene assigned.
- 8 Ubiquitin for Transfer [cytoplasm] + KLMA_50139_misf_G5 [endoplasmic reticulum] -> 8 Ubiquitin [cytoplasm] + KLMA 50139 misf G6 [cytoplasm]. KLMA_50139_Survaliancecplx formation of misfoled protein_Yos9p_Hrd1p_Hrd3p, no gene assigned.
- H2O [cytoplasm] + GTP [cytoplasm] + KLMA 50139 mature[Golgi] [Golgi] -> H+ [cytoplasm] + phosphate [cytoplasm] + GDP [cytoplasm] + KLMA_50139_folding [cell envelope]. KLMA 50139 mature LDSV Arf1p Sec3p Sec5p Sec6p Sec8p Sec10p Sec15p Exo70p Exo84p Sec4p Chc1p Clc1p, no gene assigned.
- KLMA_50139_folding [cell envelope] -> r 1414 9 fwd complex [cytoplasm]. r_1414_9_fwd_complex_formation, no gene assigned.
- KLMA_50139_folding [cell envelope] -> r 1414 9 rvs complex [cytoplasm]. r_1414_9_rvs_complex_formation, no gene assigned.
- KLMA_50139_folding [cell envelope] -> r 1415 21 fwd complex [cytoplasm]. r_1415_21_fwd_complex_formation, no gene assigned.
- KLMA_50139_folding [cell envelope] -> r 1415 21 rvs complex [cytoplasm]. r_1415_21_rvs_complex_formation, no gene assigned.
- KLMA_50139_folding [cell envelope] -> r 1425 23 fwd complex [cytoplasm]. r_1425_23_fwd_complex_formation, no gene assigned.
- KLMA_50139_folding [cell envelope] -> r 1425 23 rvs complex [cytoplasm]. r_1425_23_rvs_complex_formation, no gene assigned.
- KLMA_50139_folding [cell envelope] -> r 1435 21 fwd complex [cytoplasm]. r_1435_21_fwd_complex_formation, no gene assigned.
- KLMA_50139_folding [cell envelope] -> r 1435 21 rvs complex [cytoplasm]. r_1435_21_rvs_complex_formation, no gene assigned.
- KLMA_50139_folding [cell envelope] -> r 1436 21 fwd complex [cytoplasm]. r_1436_21_fwd_complex_formation, no gene assigned.
- KLMA_50139_folding [cell envelope] -> r 1436 21 rvs complex [cytoplasm]. r_1436_21_rvs_complex_formation, no gene assigned.
- KLMA_50139_folding [cell envelope] -> r 1441 21 fwd complex [cytoplasm]. r_1441_21_fwd_complex_formation, no gene assigned.
- KLMA_50139_folding [cell envelope] -> r 1441 21 rvs complex [cytoplasm]. r_1441_21_rvs_complex_formation, no gene assigned.
- KLMA_50139_folding [cell envelope] -> r 1447 10 fwd complex [cytoplasm]. r_1447_10_fwd_complex_formation, no gene assigned.
- KLMA_50139_folding [cell envelope] -> r 1447 10 rvs complex [cytoplasm]. r_1447_10_rvs_complex_formation, no gene assigned.
- KLMA_50139_folding [cell envelope] -> r 1452 25 fwd complex [cytoplasm]. r_1452_25_fwd_complex_formation, no gene assigned.
- KLMA_50139_folding [cell envelope] -> r 1452 25 rvs complex [cytoplasm]. r_1452_25_rvs_complex_formation, no gene assigned.
- KLMA_50139_folding [cell envelope] -> r 1453 23 fwd complex [cytoplasm]. r_1453_23_fwd_complex_formation, no gene assigned.
- KLMA_50139_folding [cell envelope] -> r 1453 23 rvs complex [cytoplasm]. r_1453_23_rvs_complex_formation, no gene assigned.
- KLMA_50139_folding [cell envelope] -> r 1455 21 fwd complex [cytoplasm]. r_1455_21_fwd_complex_formation, no gene assigned.
- KLMA_50139_folding [cell envelope] -> r 1455 21 rvs complex [cytoplasm]. r_1455_21_rvs_complex_formation, no gene assigned.
- KLMA_50139_folding [cell envelope] -> r 1457 19 fwd complex [cytoplasm]. r_1457_19_fwd_complex_formation, no gene assigned.
- KLMA_50139_folding [cell envelope] -> r 1457 19 rvs complex [cytoplasm]. r_1457_19_rvs_complex_formation, no gene assigned.
- KLMA_50139_folding [cell envelope] -> r 1458 24 fwd complex [cytoplasm]. r_1458_24_fwd_complex_formation, no gene assigned.
- KLMA_50139_folding [cell envelope] -> r 1458 24 rvs complex [cytoplasm]. r_1458_24_rvs_complex_formation, no gene assigned.
- KLMA_50139_folding [cell envelope] -> r 1459 24 fwd complex [cytoplasm]. r_1459_24_fwd_complex_formation, no gene assigned.
- KLMA_50139_folding [cell envelope] -> r 1459 24 rvs complex [cytoplasm]. r_1459_24_rvs_complex_formation, no gene assigned.
- KLMA_50139_folding [cell envelope] -> r 1460 29 fwd complex [cytoplasm]. r_1460_29_fwd_complex_formation, no gene assigned.
- KLMA_50139_folding [cell envelope] -> r 1460 29 rvs complex [cytoplasm]. r_1460_29_rvs_complex_formation, no gene assigned.
- KLMA_50139_folding [cell envelope] -> r 1464 30 fwd complex [cytoplasm]. r_1464_30_fwd_complex_formation, no gene assigned.
- KLMA_50139_folding [cell envelope] -> r 1464 30 rvs complex [cytoplasm]. r_1464_30_rvs_complex_formation, no gene assigned.
- KLMA_50139_folding [cell envelope] -> r 1465 23 fwd complex [cytoplasm]. r_1465_23_fwd_complex_formation, no gene assigned.
- KLMA_50139_folding [cell envelope] -> r 1465 23 rvs complex [cytoplasm]. r_1465_23_rvs_complex_formation, no gene assigned.
- KLMA_50139_folding [cell envelope] -> r 1467 22 fwd complex [cytoplasm]. r_1467_22_fwd_complex_formation, no gene assigned.
- KLMA_50139_folding [cell envelope] -> r 1467 22 rvs complex [cytoplasm]. r_1467_22_rvs_complex_formation, no gene assigned.
- KLMA_50139_folding [cell envelope] -> r 1468 23 fwd complex [cytoplasm]. r_1468_23_fwd_complex_formation, no gene assigned.
- KLMA_50139_folding [cell envelope] -> r 1468 23 rvs complex [cytoplasm]. r_1468_23_rvs_complex_formation, no gene assigned.
- KLMA_50139_folding [cell envelope] -> r 1469 23 fwd complex [cytoplasm]. r_1469_23_fwd_complex_formation, no gene assigned.
- KLMA_50139_folding [cell envelope] -> r 1469 23 rvs complex [cytoplasm]. r_1469_23_rvs_complex_formation, no gene assigned.
- KLMA_50139_folding [cell envelope] -> r 1471 24 fwd complex [cytoplasm]. r_1471_24_fwd_complex_formation, no gene assigned.
- KLMA_50139_folding [cell envelope] -> r 1471 24 rvs complex [cytoplasm]. r_1471_24_rvs_complex_formation, no gene assigned.
- KLMA_50139_folding [cell envelope] -> r 1472 24 fwd complex [cytoplasm]. r_1472_24_fwd_complex_formation, no gene assigned.
- KLMA_50139_folding [cell envelope] -> r 1472 24 rvs complex [cytoplasm]. r_1472_24_rvs_complex_formation, no gene assigned.
- KLMA_50139_folding [cell envelope] -> r 1473 24 fwd complex [cytoplasm]. r_1473_24_fwd_complex_formation, no gene assigned.
- KLMA_50139_folding [cell envelope] -> r 1473 24 rvs complex [cytoplasm]. r_1473_24_rvs_complex_formation, no gene assigned.
- KLMA_50139_folding [cell envelope] -> r 1474 24 fwd complex [cytoplasm]. r_1474_24_fwd_complex_formation, no gene assigned.
- KLMA_50139_folding [cell envelope] -> r 1474 24 rvs complex [cytoplasm]. r_1474_24_rvs_complex_formation, no gene assigned.
- KLMA_50139_folding [cell envelope] -> r 1475 23 fwd complex [cytoplasm]. r_1475_23_fwd_complex_formation, no gene assigned.
- KLMA_50139_folding [cell envelope] -> r 1475 23 rvs complex [cytoplasm]. r_1475_23_rvs_complex_formation, no gene assigned.
- KLMA_50139_folding [cell envelope] -> r 1476 2 fwd complex [cytoplasm]. r_1476_2_fwd_complex_formation, no gene assigned.
- KLMA_50139_folding [cell envelope] -> r 1476 2 rvs complex [cytoplasm]. r_1476_2_rvs_complex_formation, no gene assigned.
- 6 ATP [cytoplasm] + 6 H2O [cytoplasm] + KLMA 50144 translocate 3 [cytoplasm] -> 6 H+ [cytoplasm] + 6 ADP [cytoplasm] + 6 phosphate [cytoplasm] + KLMA_50144 [endoplasmic reticulum]. KLMA_50144_Post_translation_PSTA_sec_BIP_NEFS_complex, no gene assigned.
- 8 Ubiquitin for Transfer [cytoplasm] + KLMA_50144_misf_G5 [endoplasmic reticulum] -> 8 Ubiquitin [cytoplasm] + KLMA 50144 misf G6 [cytoplasm]. KLMA_50144_Survaliancecplx formation of misfoled protein_Yos9p_Hrd1p_Hrd3p, no gene assigned.
- 2 H2O [cytoplasm] + 2 GTP [cytoplasm] + KLMA 50144 mature[Golgi] [Golgi] -> 2 H+ [cytoplasm] + 2 phosphate [cytoplasm] + 2 GDP [cytoplasm] + KLMA 50144 mature COPI G1 [cytoplasm]. KLMA 50144 mature GLER COPI formation Arf1p Gea1p Gea2p Rer1p Erd2p Cop1p Sec26p Sec27p Sec21p Ret2p Sec28p Ret3p, no gene assigned.
- KLMA 50144 mature COPI G1 [cytoplasm] -> KLMA_50144_mature [endoplasmic reticulum]. KLMA 50144 mature GLER COPI uncoating and fission Rer1p Ret2p Cop1p Sec27p Sec21p Bet1p, no gene assigned.
- H2O [cytoplasm] + KLMA 50177 translocate 3 [cytoplasm] -> KLMA_50177 [endoplasmic reticulum] + KLMA_50177_sp [endoplasmic reticulum]. KLMA_50177 Signal peptidase, no gene assigned.
- 14 Glucose(3)Mannose(9)GlucoseNAc(2)-PP-dolichol [endoplasmic reticulum] + KLMA_50177 [endoplasmic reticulum] -> 14 dolichyl phosphate[endoplasmic reticulum] + KLMA_50177_G3M9 [endoplasmic reticulum]. KLMA_50177_ERNG_NG_OSTC_complex ER N-glycosylation, no gene assigned.
- KLMA_50177_sp [endoplasmic reticulum] -> KLMA 50177 sp [cytoplasm]. KLMA_50177_export sp to cytosol, no gene assigned.
- 8 Ubiquitin for Transfer [cytoplasm] + KLMA_50177_M9_misf_G5 [endoplasmic reticulum] -> 8 Ubiquitin [cytoplasm] + KLMA 50177 M9 misf G6 [cytoplasm]. KLMA 50177 M9 ERADM sec Sbh1p Sss1p Ssh1p Cdc48p Ubx2p Ufd1p Npl4p complex, no gene assigned.
- KLMA 50177 M9 misf G6 [cytoplasm] -> 28 N-acetyl-alpha-D-glucosamine 1-phosphate [cytoplasm] + 98 D-mannose [endoplasmic reticulum] + KLMA 50177 misfolding [cytoplasm]. KLMA 50177 M9 ERAD sec Dsk2p Rad23p Png1p Uba1p complex, no gene assigned.
- 2 H2O [cytoplasm] + 2 GTP [cytoplasm] + KLMA 50177 M8 GNG G4 mature[Golgi] [Golgi] -> 2 H+ [cytoplasm] + 2 phosphate [cytoplasm] + 2 GDP [cytoplasm] + KLMA 50177 M8 GNG G4 mature COPI G1 [cytoplasm]. KLMA 50177 M8 GNG G4 mature GLER COPI formation Arf1p Gea1p Gea2p Rer1p Erd2p Cop1p Sec26p Sec27p Sec21p Ret2p Sec28p Ret3p, no gene assigned.
- KLMA 50177 M8 GNG G4 mature COPI G1 [cytoplasm] -> KLMA_50177_mature [endoplasmic reticulum]. KLMA 50177 M8 GNG G4 mature GLER COPI uncoating and fission Rer1p Ret2p Cop1p Sec27p Sec21p Bet1p, no gene assigned.
- KLMA_50177_mature [endoplasmic reticulum] -> KLMA_50177_folding [endoplasmic reticulum membrane]. KLMA_50177_M8_GNG_G4_mature_GLER3_final demand, no gene assigned.
- KLMA_50177_folding [endoplasmic reticulum membrane] -> r 0377 1 complex [cytoplasm]. r_0377_1_complex_formation, no gene assigned.
- KLMA_50177_folding [endoplasmic reticulum membrane] -> r 0379 1 complex [cytoplasm]. r_0379_1_complex_formation, no gene assigned.
- KLMA_50177_folding [endoplasmic reticulum membrane] -> r 0380 1 complex [cytoplasm]. r_0380_1_complex_formation, no gene assigned.
- KLMA_50177_folding [endoplasmic reticulum membrane] -> r 1200 1 complex [cytoplasm]. r_1200_1_complex_formation, no gene assigned.
- H2O [cytoplasm] + KLMA 50192 translocate 3 [cytoplasm] -> KLMA_50192 [endoplasmic reticulum] + KLMA_50192_sp [endoplasmic reticulum]. KLMA_50192 Signal peptidase, no gene assigned.
- KLMA_50192_sp [endoplasmic reticulum] -> KLMA 50192 sp [cytoplasm]. KLMA_50192_export sp to cytosol, no gene assigned.
- 8 Ubiquitin for Transfer [cytoplasm] + KLMA_50192_misf_G5 [endoplasmic reticulum] -> 8 Ubiquitin [cytoplasm] + KLMA 50192 misf G6 [cytoplasm]. KLMA_50192_Survaliancecplx formation of misfoled protein_Yos9p_Hrd1p_Hrd3p, no gene assigned.
- H2O [cytoplasm] + GTP [cytoplasm] + KLMA 50192 mature[Golgi] [Golgi] -> H+ [cytoplasm] + phosphate [cytoplasm] + GDP [cytoplasm] + KLMA_50192_folding [cell envelope]. KLMA 50192 mature LDSV Arf1p Sec3p Sec5p Sec6p Sec8p Sec10p Sec15p Exo70p Exo84p Sec4p Chc1p Clc1p, no gene assigned.
- KLMA_50192_folding [cell envelope] -> r 0867 complex [cytoplasm]. r_0867_complex_formation, no gene assigned.
- 6 ATP [cytoplasm] + 6 H2O [cytoplasm] + KLMA 50195 translocate 3 [cytoplasm] -> 6 H+ [cytoplasm] + 6 ADP [cytoplasm] + 6 phosphate [cytoplasm] + KLMA_50195 [endoplasmic reticulum]. KLMA_50195_Post_translation_PSTA_sec_BIP_NEFS_complex, no gene assigned.
- 8 Ubiquitin for Transfer [cytoplasm] + KLMA_50195_misf_G5 [endoplasmic reticulum] -> 8 Ubiquitin [cytoplasm] + KLMA 50195 misf G6 [cytoplasm]. KLMA_50195_Survaliancecplx formation of misfoled protein_Yos9p_Hrd1p_Hrd3p, no gene assigned.
- H2O [cytoplasm] + GTP [cytoplasm] + KLMA 50195 mature[Golgi] [Golgi] -> H+ [cytoplasm] + phosphate [cytoplasm] + GDP [cytoplasm] + KLMA_50195_folding [cell envelope]. KLMA 50195 mature LDSV Arf1p Sec3p Sec5p Sec6p Sec8p Sec10p Sec15p Exo70p Exo84p Sec4p Chc1p Clc1p, no gene assigned.
- KLMA_50195_folding [cell envelope] -> r 1223 16 complex [cytoplasm]. r_1223_16_complex_formation, no gene assigned.
- KLMA_50195_folding [cell envelope] -> r 1225 16 complex [cytoplasm]. r_1225_16_complex_formation, no gene assigned.
- KLMA_50195_folding [cell envelope] -> r 1227 15 complex [cytoplasm]. r_1227_15_complex_formation, no gene assigned.
- KLMA_50195_folding [cell envelope] -> r 1229 15 complex [cytoplasm]. r_1229_15_complex_formation, no gene assigned.
- KLMA_50195_folding [cell envelope] -> r 1231 15 complex [cytoplasm]. r_1231_15_complex_formation, no gene assigned.
- KLMA_50195_folding [cell envelope] -> r 1280 15 complex [cytoplasm]. r_1280_15_complex_formation, no gene assigned.
- KLMA_50195_folding [cell envelope] -> r 1287 15 complex [cytoplasm]. r_1287_15_complex_formation, no gene assigned.
- KLMA_50195_folding [cell envelope] -> r 1290 15 complex [cytoplasm]. r_1290_15_complex_formation, no gene assigned.
- KLMA_50195_folding [cell envelope] -> r 1300 14 complex [cytoplasm]. r_1300_14_complex_formation, no gene assigned.
- KLMA_50195_folding [cell envelope] -> r 1302 15 complex [cytoplasm]. r_1302_15_complex_formation, no gene assigned.
- 47 ATP [cytoplasm] + 47 H2O [cytoplasm] + KLMA 50197 translocate 3 [cytoplasm] -> 47 H+ [cytoplasm] + 47 ADP [cytoplasm] + 47 phosphate [cytoplasm] + KLMA_50197 [endoplasmic reticulum]. KLMA_50197_Post_translation_PSTA_sec_BIP_NEFS_complex, no gene assigned.
- 8 Ubiquitin for Transfer [cytoplasm] + KLMA_50197_misf_G5 [endoplasmic reticulum] -> 8 Ubiquitin [cytoplasm] + KLMA 50197 misf G6 [cytoplasm]. KLMA_50197_Survaliancecplx formation of misfoled protein_Yos9p_Hrd1p_Hrd3p, no gene assigned.
- H2O [cytoplasm] + GTP [cytoplasm] + KLMA 50197 mature[Golgi] [Golgi] -> H+ [cytoplasm] + phosphate [cytoplasm] + GDP [cytoplasm] + KLMA_50197_folding [cell envelope]. KLMA 50197 mature LDSV Arf1p Sec3p Sec5p Sec6p Sec8p Sec10p Sec15p Exo70p Exo84p Sec4p Chc1p Clc1p, no gene assigned.
- KLMA_50197_folding [cell envelope] -> r 0112 1 fwd complex [cytoplasm]. r_0112_1_fwd_complex_formation, no gene assigned.
- KLMA_50197_folding [cell envelope] -> r 0112 1 rvs complex [cytoplasm]. r_0112_1_rvs_complex_formation, no gene assigned.
- KLMA 50231 peptide [cytoplasm] -> KLMA 50231 peptide [mitochondrion]. Importing KLMA_50231 into m, no gene assigned.
- KLMA 50231 subunit [mitochondrion] -> KLMA 50231 subunit [cytoplasm]. export KLMA_50231 subunit from m, no gene assigned.
- 15 ATP [cytoplasm] + 15 H2O [cytoplasm] + KLMA 50232 translocate 3 [cytoplasm] -> 15 H+ [cytoplasm] + 15 ADP [cytoplasm] + 15 phosphate [cytoplasm] + KLMA_50232 [endoplasmic reticulum]. KLMA_50232_Post_translation_PSTA_sec_BIP_NEFS_complex, no gene assigned.
- 8 Ubiquitin for Transfer [cytoplasm] + KLMA_50232_misf_G5 [endoplasmic reticulum] -> 8 Ubiquitin [cytoplasm] + KLMA 50232 misf G6 [cytoplasm]. KLMA_50232_Survaliancecplx formation of misfoled protein_Yos9p_Hrd1p_Hrd3p, no gene assigned.
- H2O [cytoplasm] + GTP [cytoplasm] + KLMA 50232 mature[Golgi] [Golgi] -> H+ [cytoplasm] + phosphate [cytoplasm] + GDP [cytoplasm] + KLMA_50232_folding [cell envelope]. KLMA 50232 mature LDSV Arf1p Sec3p Sec5p Sec6p Sec8p Sec10p Sec15p Exo70p Exo84p Sec4p Chc1p Clc1p, no gene assigned.
- KLMA_50232_folding [cell envelope] -> r 1318 22 complex [cytoplasm]. r_1318_22_complex_formation, no gene assigned.
- KLMA_50232_folding [cell envelope] -> r 1319 22 fwd complex [cytoplasm]. r_1319_22_fwd_complex_formation, no gene assigned.
- KLMA_50232_folding [cell envelope] -> r 1319 22 rvs complex [cytoplasm]. r_1319_22_rvs_complex_formation, no gene assigned.
- KLMA_50232_folding [cell envelope] -> r 1322 12 complex [cytoplasm]. r_1322_12_complex_formation, no gene assigned.
- KLMA_50232_folding [cell envelope] -> r 1327 22 complex [cytoplasm]. r_1327_22_complex_formation, no gene assigned.
- KLMA_50232_folding [cell envelope] -> r 1330 22 complex [cytoplasm]. r_1330_22_complex_formation, no gene assigned.
- KLMA_50232_folding [cell envelope] -> r 1332 17 complex [cytoplasm]. r_1332_17_complex_formation, no gene assigned.
- KLMA_50232_folding [cell envelope] -> r 1340 13 complex [cytoplasm]. r_1340_13_complex_formation, no gene assigned.
- KLMA_50232_folding [cell envelope] -> r 1342 22 complex [cytoplasm]. r_1342_22_complex_formation, no gene assigned.
- KLMA_50232_folding [cell envelope] -> r 1345 16 complex [cytoplasm]. r_1345_16_complex_formation, no gene assigned.
- KLMA_50232_folding [cell envelope] -> r 1346 6 fwd complex [cytoplasm]. r_1346_6_fwd_complex_formation, no gene assigned.
- KLMA_50232_folding [cell envelope] -> r 1346 6 rvs complex [cytoplasm]. r_1346_6_rvs_complex_formation, no gene assigned.
- KLMA_50232_folding [cell envelope] -> r 1354 23 complex [cytoplasm]. r_1354_23_complex_formation, no gene assigned.
- KLMA_50232_folding [cell envelope] -> r 1356 21 complex [cytoplasm]. r_1356_21_complex_formation, no gene assigned.
- KLMA_50232_folding [cell envelope] -> r 1357 24 complex [cytoplasm]. r_1357_24_complex_formation, no gene assigned.
- KLMA_50232_folding [cell envelope] -> r 1359 12 complex [cytoplasm]. r_1359_12_complex_formation, no gene assigned.
- KLMA_50232_folding [cell envelope] -> r 1361 23 complex [cytoplasm]. r_1361_23_complex_formation, no gene assigned.
- KLMA_50232_folding [cell envelope] -> r 1362 15 complex [cytoplasm]. r_1362_15_complex_formation, no gene assigned.
- KLMA_50232_folding [cell envelope] -> r 1363 24 complex [cytoplasm]. r_1363_24_complex_formation, no gene assigned.
- KLMA_50232_folding [cell envelope] -> r 1364 22 complex [cytoplasm]. r_1364_22_complex_formation, no gene assigned.
- KLMA_50232_folding [cell envelope] -> r 1365 26 complex [cytoplasm]. r_1365_26_complex_formation, no gene assigned.
- KLMA_50232_folding [cell envelope] -> r 1367 24 complex [cytoplasm]. r_1367_24_complex_formation, no gene assigned.
- KLMA_50232_folding [cell envelope] -> r 1368 22 complex [cytoplasm]. r_1368_22_complex_formation, no gene assigned.
- KLMA_50232_folding [cell envelope] -> r 1369 23 complex [cytoplasm]. r_1369_23_complex_formation, no gene assigned.
- KLMA_50232_folding [cell envelope] -> r 1370 13 complex [cytoplasm]. r_1370_13_complex_formation, no gene assigned.
- KLMA_50232_folding [cell envelope] -> r 1371 23 complex [cytoplasm]. r_1371_23_complex_formation, no gene assigned.
- KLMA_50232_folding [cell envelope] -> r 1373 23 complex [cytoplasm]. r_1373_23_complex_formation, no gene assigned.
- KLMA_50232_folding [cell envelope] -> r 1374 22 complex [cytoplasm]. r_1374_22_complex_formation, no gene assigned.
- KLMA_50232_folding [cell envelope] -> r 1375 23 complex [cytoplasm]. r_1375_23_complex_formation, no gene assigned.
- KLMA_50232_folding [cell envelope] -> r 1376 22 complex [cytoplasm]. r_1376_22_complex_formation, no gene assigned.
- KLMA_50232_folding [cell envelope] -> r 1377 24 complex [cytoplasm]. r_1377_24_complex_formation, no gene assigned.
- KLMA_50232_folding [cell envelope] -> r 1378 24 complex [cytoplasm]. r_1378_24_complex_formation, no gene assigned.
- KLMA_50232_folding [cell envelope] -> r 1379 23 complex [cytoplasm]. r_1379_23_complex_formation, no gene assigned.
- KLMA_50232_folding [cell envelope] -> r 1391 complex [cytoplasm]. r_1391_complex_formation, no gene assigned.
- KLMA_50232_folding [cell envelope] -> r 1401 22 complex [cytoplasm]. r_1401_22_complex_formation, no gene assigned.
- KLMA_50232_folding [cell envelope] -> r 1402 22 complex [cytoplasm]. r_1402_22_complex_formation, no gene assigned.
- KLMA_50232_folding [cell envelope] -> r 1403 22 complex [cytoplasm]. r_1403_22_complex_formation, no gene assigned.
- KLMA_50232_folding [cell envelope] -> r 1420 5 fwd complex [cytoplasm]. r_1420_5_fwd_complex_formation, no gene assigned.
- KLMA_50232_folding [cell envelope] -> r 1420 5 rvs complex [cytoplasm]. r_1420_5_rvs_complex_formation, no gene assigned.
- KLMA_50232_folding [cell envelope] -> r 1422 5 fwd complex [cytoplasm]. r_1422_5_fwd_complex_formation, no gene assigned.
- KLMA_50232_folding [cell envelope] -> r 1422 5 rvs complex [cytoplasm]. r_1422_5_rvs_complex_formation, no gene assigned.
- KLMA_50232_folding [cell envelope] -> r 1451 12 fwd complex [cytoplasm]. r_1451_12_fwd_complex_formation, no gene assigned.
- KLMA_50232_folding [cell envelope] -> r 1451 12 rvs complex [cytoplasm]. r_1451_12_rvs_complex_formation, no gene assigned.
- KLMA_50232_folding [cell envelope] -> r 1453 17 fwd complex [cytoplasm]. r_1453_17_fwd_complex_formation, no gene assigned.
- KLMA_50232_folding [cell envelope] -> r 1453 17 rvs complex [cytoplasm]. r_1453_17_rvs_complex_formation, no gene assigned.
- KLMA_50232_folding [cell envelope] -> r 1458 18 fwd complex [cytoplasm]. r_1458_18_fwd_complex_formation, no gene assigned.
- KLMA_50232_folding [cell envelope] -> r 1458 18 rvs complex [cytoplasm]. r_1458_18_rvs_complex_formation, no gene assigned.
- KLMA_50232_folding [cell envelope] -> r 1462 9 fwd complex [cytoplasm]. r_1462_9_fwd_complex_formation, no gene assigned.
- KLMA_50232_folding [cell envelope] -> r 1462 9 rvs complex [cytoplasm]. r_1462_9_rvs_complex_formation, no gene assigned.
- KLMA_50232_folding [cell envelope] -> r 1463 9 fwd complex [cytoplasm]. r_1463_9_fwd_complex_formation, no gene assigned.
- 17 ATP [cytoplasm] + 17 H2O [cytoplasm] + KLMA 50233 translocate 3 [cytoplasm] -> 17 H+ [cytoplasm] + 17 ADP [cytoplasm] + 17 phosphate [cytoplasm] + KLMA_50233 [endoplasmic reticulum]. KLMA_50233_Post_translation_PSTA_sec_BIP_NEFS_complex, no gene assigned.
- 8 Ubiquitin for Transfer [cytoplasm] + KLMA_50233_misf_G5 [endoplasmic reticulum] -> 8 Ubiquitin [cytoplasm] + KLMA 50233 misf G6 [cytoplasm]. KLMA_50233_Survaliancecplx formation of misfoled protein_Yos9p_Hrd1p_Hrd3p, no gene assigned.
- H2O [cytoplasm] + GTP [cytoplasm] + KLMA 50233 mature[Golgi] [Golgi] -> H+ [cytoplasm] + phosphate [cytoplasm] + GDP [cytoplasm] + KLMA_50233_folding [cell envelope]. KLMA 50233 mature LDSV Arf1p Sec3p Sec5p Sec6p Sec8p Sec10p Sec15p Exo70p Exo84p Sec4p Chc1p Clc1p, no gene assigned.
- KLMA_50233_folding [cell envelope] -> r 1415 15 fwd complex [cytoplasm]. r_1415_15_fwd_complex_formation, no gene assigned.
- KLMA_50233_folding [cell envelope] -> r 1415 15 rvs complex [cytoplasm]. r_1415_15_rvs_complex_formation, no gene assigned.
- KLMA_50233_folding [cell envelope] -> r 1425 17 fwd complex [cytoplasm]. r_1425_17_fwd_complex_formation, no gene assigned.
- KLMA_50233_folding [cell envelope] -> r 1425 17 rvs complex [cytoplasm]. r_1425_17_rvs_complex_formation, no gene assigned.
- KLMA_50233_folding [cell envelope] -> r 1435 15 fwd complex [cytoplasm]. r_1435_15_fwd_complex_formation, no gene assigned.
- KLMA_50233_folding [cell envelope] -> r 1435 15 rvs complex [cytoplasm]. r_1435_15_rvs_complex_formation, no gene assigned.
- KLMA_50233_folding [cell envelope] -> r 1436 15 fwd complex [cytoplasm]. r_1436_15_fwd_complex_formation, no gene assigned.
- KLMA_50233_folding [cell envelope] -> r 1436 15 rvs complex [cytoplasm]. r_1436_15_rvs_complex_formation, no gene assigned.
- KLMA_50233_folding [cell envelope] -> r 1441 15 fwd complex [cytoplasm]. r_1441_15_fwd_complex_formation, no gene assigned.
- KLMA_50233_folding [cell envelope] -> r 1441 15 rvs complex [cytoplasm]. r_1441_15_rvs_complex_formation, no gene assigned.
- KLMA_50233_folding [cell envelope] -> r 1451 11 fwd complex [cytoplasm]. r_1451_11_fwd_complex_formation, no gene assigned.
- KLMA_50233_folding [cell envelope] -> r 1451 11 rvs complex [cytoplasm]. r_1451_11_rvs_complex_formation, no gene assigned.
- KLMA_50233_folding [cell envelope] -> r 1452 19 fwd complex [cytoplasm]. r_1452_19_fwd_complex_formation, no gene assigned.
- KLMA_50233_folding [cell envelope] -> r 1452 19 rvs complex [cytoplasm]. r_1452_19_rvs_complex_formation, no gene assigned.
- KLMA_50233_folding [cell envelope] -> r 1453 16 fwd complex [cytoplasm]. r_1453_16_fwd_complex_formation, no gene assigned.
- KLMA_50233_folding [cell envelope] -> r 1453 16 rvs complex [cytoplasm]. r_1453_16_rvs_complex_formation, no gene assigned.
- KLMA_50233_folding [cell envelope] -> r 1454 6 fwd complex [cytoplasm]. r_1454_6_fwd_complex_formation, no gene assigned.
- KLMA_50233_folding [cell envelope] -> r 1454 6 rvs complex [cytoplasm]. r_1454_6_rvs_complex_formation, no gene assigned.
- KLMA_50233_folding [cell envelope] -> r 1455 15 fwd complex [cytoplasm]. r_1455_15_fwd_complex_formation, no gene assigned.
- KLMA_50233_folding [cell envelope] -> r 1455 15 rvs complex [cytoplasm]. r_1455_15_rvs_complex_formation, no gene assigned.
- KLMA_50233_folding [cell envelope] -> r 1456 6 fwd complex [cytoplasm]. r_1456_6_fwd_complex_formation, no gene assigned.
- KLMA_50233_folding [cell envelope] -> r 1456 6 rvs complex [cytoplasm]. r_1456_6_rvs_complex_formation, no gene assigned.
- KLMA_50233_folding [cell envelope] -> r 1457 14 fwd complex [cytoplasm]. r_1457_14_fwd_complex_formation, no gene assigned.
- KLMA_50233_folding [cell envelope] -> r 1457 14 rvs complex [cytoplasm]. r_1457_14_rvs_complex_formation, no gene assigned.
- KLMA_50233_folding [cell envelope] -> r 1458 17 fwd complex [cytoplasm]. r_1458_17_fwd_complex_formation, no gene assigned.
- KLMA_50233_folding [cell envelope] -> r 1458 17 rvs complex [cytoplasm]. r_1458_17_rvs_complex_formation, no gene assigned.
- KLMA_50233_folding [cell envelope] -> r 1459 18 fwd complex [cytoplasm]. r_1459_18_fwd_complex_formation, no gene assigned.

Subsystem: Transport